AGORA2 Bifidobacterium mongoliense DSM 21395, a genome-scale metabolic model of Bifidobacterium mongoliense DSM 21395: subsystems with one or two reactions

Glutathione metabolism
1. Alanyl Aminopeptidase (Cys-Gly) (AMPTASECG), EC 3.4.11.1, 3.4.11.2, 3.4.11.23, 3.4.13.-, 3.4.13.18
   L-cysteinylglycine + H2O -> L-cysteine + Glycine  (cytosol)
   Genes: g.239961.CDS.1706 or g.239961.CDS.222
2. Gamma-glutamyltransferase (GGTA), EC 2.3.2.2
   L-cysteinylglycine + L-glutamate -> Reduced glutathione + H2O  (cytosol)

Biotin metabolism
1. biotin-carboxyl-carrier-protein:carbon-dioxide ligase (ADP-forming) (BTNCLi)
   Holocarboxylase (biotin covalent bound to Lys residue of apoC) + ATP + Bicarbonate -> ADP + Carboxybiotin-carboxyl-carrier protein + H+ + phosphate  (cytosol)
   Genes: unknown genes and g.239961.CDS.1554 and g.239961.CDS.1554

Aminobenzoate degradation
1. Acylamide aminohydrolase (BZAMAH), EC 3.5.1.4
   Benzamide + H2O -> benzoate + Ammonium  (cytosol)
   Genes: g.239961.CDS.175 or g.239961.CDS.103

Heme synthesis
1. Coproporphyrinogen Oxidase (O2 Required) (CPPPGO), EC 1.3.3.3
   Coproporphyrinogen III + 2 H+ + O2 -> 2 CO2 + 2 H2O + Protoporphyrinogen IX  (cytosol)
   Genes: g.239961.CDS.1896

Ubiquinone and other terpenoid-quinone biosynthesis
1. 1,4-dihydroxy-2-naphthoate octaprenyltransferase (DHNAOT)
   1,4-Dihydroxy-2-naphthoate + all-trans-Octaprenyl diphosphate -> 2-Demethylmenaquinone 8 + CO2 + H+ + Diphosphate  (cytosol)
   Genes: 547043.8.224.peg

Drug metabolism
1. Cytosine Deaminase (5-Fluorocytosine) (FCSND)
   5-Fluorocytosine + H2O + H+ -> 5-Fluorouracil + Ammonium  (cytosol)
   Genes: 547043.8.1810.peg
2. B-Galactosidase (Lactulose), Extracellular (GALASE_LACTLe)
   H2O + Lactulose -> D-Fructose + D-Galactose  (extracellular space)
   Genes: 547043.8.1750_8.peg or 547043.8.788_8.peg

Nucleotide sugar metabolism
1. Glucose-1-Phosphate Thymidylyltransferase (G1PTT), EC 2.7.7.24
   dTTP + D-Glucose 1-phosphate + H+ -> dTDP-glucose(2-) + Diphosphate  (cytosol)
   Genes: g.239961.CDS.1422 or g.239961.CDS.153
2. DTDPglucose 4, 6-Dehydratase (TDPGDH), EC 4.2.1.46
   dTDP-glucose(2-) -> dTDP-4-dehydro-6-deoxy-alpha-D-glucose(2-) + H2O  (cytosol)
   Genes: g.239961.CDS.1802 or g.239961.CDS.1636

Heparan sulfate degradation
1. B-galactosidase (Lactulose) (GALASE_LACTL)
   H2O + Lactulose -> D-Fructose + D-Galactose  (cytosol)
   Genes: 547043.8.110_16.peg or 547043.8.1753_12.peg or 547043.8.759_16.peg or 547043.8.816_12.peg or 547043.8.835_16.peg

Ascorbate and aldarate metabolism
1. galactarate dehydratase (GALCTD), EC 4.2.1.42
   D-Galactarate -> 5-Dehydro-4-deoxy-D-glucarate + H2O  (cytosol)
   Genes: g.239961.CDS.1636 or g.239961.CDS.1802

tRNA Charging
1. Glutamyl-tRNA synthetase (GLUTRS), EC 6.1.1.17
   ATP + L-glutamate + tRNA (Glu) -> AMP + L-Glutamyl-tRNA(Glu) + Diphosphate  (cytosol)
   Genes: g.239961.CDS.664

Tetrahydrobiopterin metabolism
1. GTP Cyclohydrolase I (GTPCI), EC 3.5.4.16
   GTP + H2O -> 7,8-dihydroneopterin 3-triphosphate(4-) + Formate + H+  (cytosol)
   Genes: 547043.8.191_1.peg

Miscellaneous
1. Carboxylic Acid Dissociation (H2CO3D), EC 4.2.1.1
   CO2 + H2O <-> H+ + Bicarbonate  (cytosol)
   Genes: g.239961.CDS.826

Selenoamino acid metabolism
1. Cystathionine Gamma-Lyase (HMR_7137), EC 4.4.1.1
   H2O + selenomethionine <-> 2-Oxobutanoate + Methaneselenol + Ammonium  (cytosol)
   Genes: 547043.8.72.peg or 547043.8.94.peg

O-glycan degradation
1. Sialidase, Cytosol (Neu2) (NEU23)
   GT1b + H2O -> N-acetylneuraminate + GD1b  (cytosol)
   Genes: g.239961.CDS.301 or g.239961.CDS.230 or g.239961.CDS.760 or g.239961.CDS.712 or g.239961.CDS.122 or g.239961.CDS.564

Oxidative phosphorylation
1. Inorganic Diphosphatase (PPA), EC 3.6.1.1
   H2O + Diphosphate -> H+ + 2 phosphate  (cytosol)
   Genes: g.239961.CDS.1611 or g.239961.CDS.1679

Vitamin A metabolism
1. Retinol Dehydrogenase (All-Trans) (RDH1), EC 1.1.1.1, 1.1.1.105
   NAD+ + All-trans-Retinol <-> H+ + NADH + All-trans-Retinal  (cytosol)
   Genes: g.239961.CDS.1560

Lipoate metabolism
1. RE1944 (RE1944C), EC 2.3.1.65
   ATP + Lipoate <-> lipoyl-AMP(1-) + Diphosphate  (cytosol)
   Genes: g.239961.CDS.120

ROS detoxification
1. Superoxide Dismutase (SPODM), EC 1.15.1.1
   2 H+ + 2 superoxide -> Hydrogen peroxide + O2  (cytosol)
   Genes: g.239961.CDS.1879
2. hydrogen peroxide reductase (thioredoxin) (THIORDXi), EC 1.11.1.7
   Hydrogen peroxide + Reduced thioredoxin -> 2 H2O + Oxidized thioredoxin  (cytosol)
   Genes: g.239961.CDS.554

Sulfur metabolism
1. sulfite reductase (NADPH2) (SULR), EC 1.8.2.2
   3 H2O + Hydrogen sulfide + 3 NADP+ <-> 5 H+ + 3 NADPH + Sulfite  (cytosol)
   Genes: unknown gene and g.239961.CDS.540
2. Thioredoxin reductase (EC 1.8.1.9) (TRDRr)
   H+ + NADPH + Oxidized thioredoxin <-> NADP+ + Reduced thioredoxin  (cytosol)
   Genes: g.239961.CDS.659

Others
1. Peptide-methionine thioredoxin-disulfide S-oxidoreductase (TRDOXOX)
   H2O + Peptide-L-methionine + Oxidized thioredoxin <-> Peptide-L-methionine (R)-S-oxide + Reduced thioredoxin  (cytosol)
   Genes: g.239961.CDS.1283

Bile acid synthesis
1. Alcohol Dehydrogenase Bile Acid Biosynthesis (r0739)
   NAD+ + 5beta-cholestane-3alpha,7alpha,26-triol <-> H+ + NADH + 3alpha,7alpha-dihydroxy-5beta-cholestan-26-al  (cytosol)
   Genes: g.239961.CDS.1560